One subsystem of AGORA2 Escherichia coli str K 12 substr DH10B, a genome-scale metabolic model of Escherichia coli str K 12 substr DH10B, version 2.01: 15 reactions and 11 genes.

1. 4-hydroxy-tetrahydrodipicolinate synthase
   L-Aspartate 4-semialdehyde + Pyruvate ⇌ 4-hydroxy-tetrahydrodipicolinate + Water + proton  (cytosol)
   Genes: 316385.7.2668.peg

2. 4-hydroxy-tetrahydrodipicolinate reductase
   4-hydroxy-tetrahydrodipicolinate + proton + Nicotinamide adenine dinucleotide - reduced ⇌ Water + Nicotinamide adenine dinucleotide + 2,3,4,5-Tetrahydrodipicolinate  (cytosol)
   Genes: 316385.7.28.peg

3. tetrahydrodipicolinate succinylase, EC 2.3.1.117
   Water + Succinyl-CoA + 2,3,4,5-Tetrahydrodipicolinate → Coenzyme A + N-Succinyl-2-L-amino-6-oxoheptanedioate  (cytosol)
   Genes: 316385.7.148.peg

4. succinyldiaminopimelate transaminase, EC 2.6.1.17
   2-Oxoglutarate + N-Succinyl-LL-2,6-diaminoheptanedioate ⇌ L-glutamate + N-Succinyl-2-L-amino-6-oxoheptanedioate  (cytosol)
   Genes: 316385.7.3557_8.peg

5. 5-aminopentanoate:2-oxoglutarate aminotransferase, EC 2.6.1.48
   5-Aminopentanoate + 2-Oxoglutarate ⇌ L-glutamate + 5-Oxopentanoate  (cytosol)

6. glutarate-semialdehyde:NAD+ oxidoreductase, EC 1.2.1.20
   Water + Nicotinamide adenine dinucleotide + 5-Oxopentanoate ⇌ Glutarate + 2 proton + Nicotinamide adenine dinucleotide - reduced  (cytosol)

7. glutaryl-CoA synthetase, EC 6.2.1.6
   ATP + Coenzyme A + Glutarate → ADP + glutaryl-CoA(5-) + hydrogenphosphate  (cytosol)

8. N-acetyl-L,L-diaminopimelate deacetylase, EC 3.5.1.47
   Water + N6-Acetyl-LL-2,6-diaminoheptanedioate ⇌ LL-2,6-Diaminoheptanedioate + Acetate  (cytosol)
   Genes: 316385.7.4025_17.peg

9. diaminopimelate epimerase, EC 5.1.1.7
   LL-2,6-Diaminoheptanedioate ⇌ meso-2,6-Diaminoheptanedioate  (cytosol)
   Genes: ECDH10B_RS20350

10. diaminopimelate decarboxylase, EC 4.1.1.20
   meso-2,6-Diaminoheptanedioate + proton → Carbon dioxide + L-lysine  (cytosol)
   Genes: 316385.7.2330_21.peg

11. Lysine 2,3-aminomutase (EC 5.4.3.2)
   L-lysine ⇌ (3S)-3,6-Diaminohexanoate  (cytosol)
   Genes: ECDH10B_RS22140

12. lysine decarboxylase, EC 4.1.1.18
   proton + L-lysine → 1,5-Diaminopentane + Carbon dioxide  (cytosol)
   Genes: ECDH10B_RS22065 or ECDH10B_RS00835

13. Cadaverine aminotranferase
   1,5-Diaminopentane + 2-Oxoglutarate → L-glutamate + Water + proton + Piperideine  (cytosol)

14. Piperideine dehydrogenase, EC 1.5.1
   2 Water + Nicotinamide adenine dinucleotide + Piperideine → 5-Aminopentanoate + proton + Nicotinamide adenine dinucleotide - reduced  (cytosol)

15. succinyl-diaminopimelate desuccinylase, EC 3.5.1.18
   Water + N-Succinyl-LL-2,6-diaminoheptanedioate → LL-2,6-Diaminoheptanedioate + Succinate  (cytosol)
   Genes: 316385.7.2660.peg

Subsystem: Lysine metabolism